One subsystem of AGORA 1.03 Moraxella catarrhalis RH4, a genome-scale metabolic model of Moraxella catarrhalis RH4: 11 reactions and 9 genes.

1. acyl-carrier protein synthase, EC 2.7.8.7
   apoprotein + Coenzyme A -> acyl carrier protein + proton + adenosine 3,5-bismonophosphate(4-)  (cytosol)
   Genes: unknown gene

2. 2 dehydropantoate formaldehyde lyase 3 methyl 2 oxobutanoate forming
   2-Dehydropantoate <-> 3-methyl-2-oxobutanoate + formaldehyde  (cytosol)
   Genes: g.3162.peg.1203

3. 3-methyl-2-oxobutanoate hydroxymethyltransferase, EC 2.1.2.11
   3-methyl-2-oxobutanoate + Water + 5,10-Methylenetetrahydrofolate -> 2-Dehydropantoate + 5,6,7,8-Tetrahydrofolate  (cytosol)
   Genes: 749219.3.peg.1816

4. 2 dehydropantoate 2 reductase
   2-Dehydropantoate + proton + Nicotinamide adenine dinucleotide phosphate - reduced <-> Nicotinamide adenine dinucleotide phosphate + (R)-Pantoate  (cytosol)
   Genes: g.3162.peg.248

5. pantothenate synthase, EC 6.3.2.1
   beta-alanine + ATP + (R)-Pantoate -> AMP + proton + (R)-Pantothenate + Diphosphate  (cytosol)
   Genes: 749219.3.peg.1815

6. Pantothenate Kinase, EC 2.7.1.33
   ATP + (R)-Pantothenate -> D-4-Phosphopantothenate + ADP + proton  (cytosol)
   Genes: 749219.3.peg.273

7. Phosphopantothenate-Cysteine Ligase, EC 6.3.2, 6.3.2.5
   D-4-Phosphopantothenate + ATP + L-cysteine -> N-((R)-4-Phosphopantothenoyl)-L-cysteine + AMP + proton + Diphosphate  (cytosol)
   Genes: 749219.3.peg.1386

8. Phosphopantothenoylcysteine Decarboxylase, EC 4.1.1.36
   N-((R)-4-Phosphopantothenoyl)-L-cysteine + proton -> carbon dioxide + Pantetheine 4-phosphate  (cytosol)
   Genes: 749219.3.peg.1386

9. Phosphopantetheine Adenylyltransferase (Ec 2.7.7.3)
   ATP + proton + Pantetheine 4-phosphate -> Dephospho-CoA + Diphosphate  (cytosol)
   Genes: 749219.3.peg.1696

10. Dephospho Coenzyme A Kinase, EC 2.7.1.24
   ATP + Dephospho-CoA -> ADP + Coenzyme A + proton  (cytosol)
   Genes: 749219.3.peg.111

11. (R)-4-Phosphopantothenate:L-Cysteine Ligase Ec:6.3.2.5
   D-4-Phosphopantothenate + CTP + L-cysteine -> N-((R)-4-Phosphopantothenoyl)-L-cysteine + CMP + proton + Diphosphate  (cytosol)
   Genes: g.3162.peg.763

Genes: g.3162.peg.1203, 749219.3.peg.111, g.3162.peg.248, 749219.3.peg.1816, 749219.3.peg.1815, 749219.3.peg.273, 749219.3.peg.1386, 749219.3.peg.1696, g.3162.peg.763

Subsystem: CoA synthesis